A KEGG organism pathway
Organism: Bacillus velezensis UCMB5033 (Prokaryotes > Bacteria > Bacilli > Bacillus)
Derived from the reference map by orthology, which does not show that the pathway is active here.

[Genes]
* dnaE (RBAU_2767): DNA polymerase III (alpha subunit) [K02337; EC 2.7.7.7]
* polC (RBAU_1619): DNA polymerase III (alpha subunit) [K03763; EC 2.7.7.7]
* dnaX (RBAU_0022): DNA polymerase III (gamma and tau subunits) [K02343; EC 2.7.7.7]
* holB (RBAU_0036): DNA polymerase III delta' subunit [K02341; EC 2.7.7.7]
* holA (RBAU_2520): DNA polymerase delta subunit [K02340; EC 2.7.7.7]
* dnaN (RBAU_0003): DNA polymerase III (beta subunit) [K02338; EC 2.7.7.7]
* dnaC (RBAU_3867): replicative DNA helicase [K02314; EC 5.6.2.3]
* dnaG (RBAU_2485): DNA primase [K02316; EC 2.7.7.101]
* ssbB (RBAU_3487): single-strand DNA-binding protein [K03111]
* ssbA (RBAU_3919): single-strand DNA-binding protein [K03111]
* ypeP (RBAU_1974): ribonuclease [K03469; EC 3.1.26.4]
* ypdQ (RBAU_1976): putative RNA binding protein [K03469; EC 3.1.26.4]
* rnhB (RBAU_1565): ribonuclease HII [K03470; EC 3.1.26.4]
* rnhC (RBAU_2706): ribonuclease HIII [K03471; EC 3.1.26.4]
* polA (RBAU_2750): DNA polymerase I [K02335; EC 2.7.7.7]
* ligA (RBAU_0681): DNA ligase [K01972; EC 6.5.1.2]

This pathway is DNA replication - Bacillus velezensis UCMB5033.
KEGG pathway bama03030
Class: Genetic Information Processing > Replication and repair
